Nucleotide Salvage Pathway in an organism or community that the file does not name
Subsystem of ModelinRefCondition_pre4 (SystemsBioinformatics/cbmpy), a genome-scale metabolic model of an organism or community that the file does not name. It holds 40 reactions.
The model file names no subsystems; reactions are grouped by the subsystem or pathway that their identifiers have in BiGG, VMH, KEGG or MetaCyc, so a group may be only a fragment of its pathway.

1. nicotinate-nucleotide adenylyltransferase reversible (NNATr), EC 2.7.7.1, 2.7.7.18
   ATP + H+ + Nicotinate D-ribonucleotide <=> Diphosphate + Deamino-NAD+  (cytosol)

2. 5'-nucleotidase (AMP) (NTD7), EC 3.1.3.5
   H2O + AMP => Phosphate + Adenosine  (cytosol)

3. purine-nucleoside phosphorylase (Adenosine) (PUNP1), EC 2.4.2.1
   Phosphate + Adenosine <=> Adenine + alpha-D-Ribose 1-phosphate  (cytosol)

4. adenine phosphoribosyltransferase (ADPT), EC 2.4.2.7, 2.4.2.8
   Adenine + 5-Phospho-alpha-D-ribose 1-diphosphate => Diphosphate + AMP  (cytosol)

5. ribonucleoside-diphosphate reductase (UDP) (RNDR4), EC 1.17.4.1
   UDP + Reduced thioredoxin => H2O + dUDP + Oxidized thioredoxin  (cytosol)

6. nucleoside-diphosphate kinase (ATP_dUDP) (NDPK6), EC 2.7.4.6
   ATP + dUDP <=> ADP + dUTP  (cytosol)

7. uridylate kinase (dUMP) (URIDK2r), EC 2.7.4.13, 2.7.4.4, 2.7.4.9
   ATP + dUMP <=> ADP + dUDP  (cytosol)

8. thymidylate synthase (TMDS), EC 2.1.1.45
   5,10-Methylenetetrahydrofolate + dUMP => 7,8-Dihydrofolate + dTMP  (cytosol)

9. dTMP kinase (DTMPK), EC 2.7.4.12, 2.7.4.13, 2.7.4.9
   ATP + dTMP <=> ADP + dTDP  (cytosol)

10. nucleoside-diphosphate kinase (ATP_dTDP) (NDPK4), EC 2.7.4.6
   ATP + dTDP <=> ADP + dTTP  (cytosol)

11. nucleoside-diphosphate kinase (ATP_UDP) (NDPK2), EC 2.7.4.6
   ATP + UDP <=> ADP + UTP  (cytosol)

12. Nucleoside triphosphate pyrophosphorylase (utp) (NTPP8), EC 3.6.1.8, 3.6.1.9
   H2O + UTP => H+ + Diphosphate + UMP  (cytosol)

13. UMP kinase (UMPK), EC 2.7.4.14, 2.7.4.22, 2.7.4.4
   ATP + UMP <=> ADP + UDP  (cytosol)

14. nucleoside-diphosphate kinase (ATP_GDP) (NDPK1), EC 2.7.4.6
   ATP + GDP <=> ADP + GTP  (cytosol)

15. pyruvate kinase(3) (PYK3), EC 2.7.1.40
   H+ + GDP + Phosphoenolpyruvate => GTP + Pyruvate  (cytosol)

16. pyruvate kinase(2) (PYK2), EC 2.7.1.40
   H+ + Phosphoenolpyruvate + UDP => Pyruvate + UTP  (cytosol)

17. guanylate cyclase (GUACYC), EC 4.6.1.1, 4.6.1.2
   GTP => Diphosphate + 3',5'-Cyclic GMP  (cytosol)

18. ADPribose diphosphatase (ADPRDP), EC 3.6.1.13
   H2O + ADPribose => 2 H+ + AMP + alpha-D-Ribose 5-phosphate  (cytosol)

19. thymidine kinase (ATP_thymidine) (TMDK1), EC 2.7.1.145, 2.7.1.21
   ATP + Thymidine => ADP + H+ + dTMP  (cytosol)

20. Nucleoside triphosphate pyrophosphorylase (itp) (NTPP9), EC 3.6.1.-, 3.6.1.8, 3.6.1.9
   ITP + H2O => IMP + Diphosphate + H+  (cytosol)

21. ribonucleoside-diphosphate reductase (GDP) (RNDR2), EC 1.17.4.1
   GDP + Reduced thioredoxin => H2O + dGDP + Oxidized thioredoxin  (cytosol)

22. nucleoside-diphosphate kinase (ATP_dGDP) (NDPK5), EC 2.7.4.6
   ATP + dGDP <=> ADP + dGTP  (cytosol)

23. Nucleoside triphosphate tripolyhydrolase (NTPTP1), EC 3.1.5.1
   H2O + dGTP => Inorganic triphosphate + Deoxyguanosine  (cytosol)

24. ribonucleoside-diphosphate reductase (ADP) (RNDR1), EC 1.17.4.1
   ADP + Reduced thioredoxin => H2O + dADP + Oxidized thioredoxin  (cytosol)

25. nucleoside-diphosphate kinase (ATP_dADP) (NDPK8), EC 2.7.4.6
   ATP + dADP <=> ADP + dATP  (cytosol)

26. cytidylate kinase (CMP) (CYTK1), EC 2.7.4.14, 2.7.4.25
   ATP + CMP <=> ADP + CDP  (cytosol)

27. nucleoside-diphosphate kinase (ATP_CDP) (NDPK3), EC 2.7.4.6
   ATP + CDP <=> ADP + CTP  (cytosol)

28. Nucleoside triphosphate pyrophosphorylase (ctp) (NTPP4), EC 3.6.1.65, 3.6.1.8, 3.6.1.9
   H2O + CTP => H+ + Diphosphate + CMP  (cytosol)

29. pyruvate kinase(4) (PYK4), EC 2.7.1.40
   H+ + CDP + Phosphoenolpyruvate => Pyruvate + CTP  (cytosol)

30. ribonucleoside-diphosphate reductase (CDP) (RNDR3), EC 1.17.4.1
   CDP + Reduced thioredoxin => H2O + dCDP + Oxidized thioredoxin  (cytosol)

31. nucleoside-diphosphate kinase (ATP_dCDP) (NDPK7), EC 2.7.4.6
   ATP + dCDP <=> ADP + dCTP  (cytosol)

32. dCTP deaminase (DCTPD), EC 3.5.4.13
   H+ + H2O + dCTP => Ammonium + dUTP  (cytosol)

33. 5'-nucleotidase (CMP) (NTD4), EC 3.1.3.5, 3.1.3.91
   H2O + CMP => Phosphate + Cytidine  (cytosol)

34. adenylate kinase (ADK1), EC 2.7.4.3
   ATP + AMP <=> 2 ADP  (cytosol)

35. Nucleoside triphosphate pyrophosphorylase (gtp) (NTPP2), EC 3.6.1.-, 3.6.1.8, 3.6.1.9
   H2O + GTP => H+ + Diphosphate + GMP  (cytosol)

36. guanylate kinase (GMP_ATP) (GK1), EC 2.7.4.8
   ATP + GMP <=> ADP + GDP  (cytosol)

37. adenylate cyclase (ADNCYC), EC 4.6.1.1
   ATP => Diphosphate + 3',5'-Cyclic AMP, Adenosine 3[-,5[-cyclic monophosphate, Cyclic adenylic acid  (cytosol)

38. AMP nucleosidase (AMPN), EC 3.2.2.4
   H2O + AMP => alpha-D-Ribose 5-phosphate + Adenine  (cytosol)

39. Cytosine deaminase (CSND), EC 3.5.4.1
   H+ + H2O + Cytosine => Ammonium + Uracil  (cytosol)

40. uracil phosphoribosyltransferase (UPPRT), EC 2.4.2.9
   5-Phospho-alpha-D-ribose 1-diphosphate + Uracil => Diphosphate + UMP  (cytosol)